29466.62 (emmamglass/PATHGENN): Exchange and demand reactions
Organism: Veillonella parvula
51 reactions.

Boundary reactions, extracellular, both ways: Cl-; L-Leucine; Guanosine; Co2+; L-Proline; Mg; L-Valine; Fe2+; Tetrathionate; Folate; Riboflavin; Ca2+; L-Phenylalanine; BIOT; PAN; Deoxycytidine; Thiamin; Citrulline; L-Tryptophan; Citrate; Phosphate; L-Histidine; L-Methionine; Pyridoxol; D-Fructose; Choline; K+; Nicotinamide; Mn2+; Na+; Oxaloacetate; D-mannose-6-phosphate; H+; H2O; Sulfite; methymenaquinol 7; L-Alanine; L-Arginine; L-Asparagine; L-Aspartate; L-Cysteine; L-Glutamine; L-Glutamate; Glycine; L-Isoleucine; L-Lysine; L-Serine; L-Threonine; L-Tyrosine; D-Glucose.

Boundary reactions, cytosol, leaves the system: Biomass.